EMBL GEMs Streptococcus pneumoniae R6: Reactions with no subsystem
Organism: Streptococcus pneumoniae R6
13 reactions and 9 genes.

- NAD+ + 1-Propanol ⇌ H+ + NADH + Propanal in the cytosol. Alcohol dehydrogenase (propanol) (EC 1.1.1.202), encoded by NP_359554.1.
- Oxidized glutathione + 2 H2O ⇌ 2 Reduced glutathione + Hydrogen peroxide in the extracellular space. Glutathione peroxidase, encoded by NP_357879.1.
- 5-Formamido-1-(5-phospho-D-ribosyl)imidazole-4-carboxamide → H2O + IMP in the cytosol. IMP cyclohydrolase (EC 3.5.4.10), encoded by NP_357645.1.
- (S)-2-Acetolactate + H+ + NADPH → (R)-2,3-Dihydroxy-3-methylbutanoate + NADP+ in the cytosol. Acetohydroxy acid isomeroreductase (EC 1.1.1.86), encoded by NP_357997.1.
- Nicotinate D-ribonucleotide + Diphosphate ⇌ H+ + Nicotinate + 5-Phospho-alpha-D-ribose 1-diphosphate in the cytosol. Nicotinate phosphoribosyltransferase, encoded by NP_358870.1.
- 3-Phospho-D-glycerate ⇌ D-Glycerate 2-phosphate in the cytosol. Phosphoglycerate mutase (EC 5.4.2.12), encoded by NP_358481.1.
- 2 Reduced glutathione + S-Sulfo-L-cysteine ⇌ L-Cysteine + Oxidized glutathione + H+ + Sulfite in the cytosol. SCYSSL, no gene assigned.
- L-Cysteine + O-Succinyl-L-homoserine → H+ + Succinate + L Cystathionine in the cytosol. O succinylhomoserine lyase  L cysteine, encoded by NP_358970.1.
- H2O + L Cystathionine → L-Homocysteine + Ammonium + Pyruvate in the cytosol. Cystathionine b lyase, no gene assigned.
- CoA + Pyruvate + Ferredoxin (oxidized form 4:2) ⇌ Acetyl-CoA + CO2 + H+ + Ferredoxin (reduced form 4:2) in the cytosol. Pyruvate synthase, no gene assigned.
- Acetoacetyl-CoA + Acetyl-CoA + H2O → CoA + H+ + Hydroxymethylglutaryl CoA in the cytosol. Hydroxymethylglutaryl CoA synthase (ir) (EC 2.3.3.10), encoded by NP_359163.1.
- 2 H+ + 2 NADPH + Hydroxymethylglutaryl CoA → CoA + 2 NADP+ + R Mevalonate in the cytosol. Hydroxymethylglutaryl CoA reductase (ir) (EC 1.1.1.34), encoded by NP_359162.1.
- 0.000215957 10-Formyltetrahydrofolate + 0.497466 L-Alanine + 0.000215957 S-Adenosyl-L-methionine + 0.286451 L-Arginine + 0.233442 L-Asparagine + 0.233442 L-Aspartate + 52.4155 ATP + 0.00504062 Calcium + 0.00504062 Chloride + 0.000557809 CoA + 9.68419e-05 Co2+ + 0.129292 CTP + 0.000686609 Cu2+ + 0.0886878 L-Cysteine + 0.0253397 DATP + 0.0261638 DCTP + 0.0261638 DGTP + 0.0253397 DTTP + 0.000215957 FAD + 0.00650293 Fe2+ + 0.00756142 Fe3+ + 0.254849 L-Glutamine + 0.254849 L-Glutamate + 0.59329 Glycine + 0.208303 GTP + 47.0666 H2O + 0.0917461 L-Histidine + 0.281354 L-Isoleucine + 0.189029 Potassium + 0.436303 L-Leucine + 0.332324 L-Lysine + 0.148832 L-Methionine + 0.00840103 Magnesium + 0.000215957 5,10-Methylenetetrahydrofolate + 0.000669178 Mn2+ + 9.68419e-05 Menaquinol 8 + 0.00177318 NAD+ + 0.000432883 NADP+ + 0.179414 L-Phenylalanine + 0.214074 L-Proline + 0.000215957 Pyridoxal 5'-phosphate + 0.000215957 Riboflavin + 0.208977 L-Serine + 0.004201 Sulfate + 0.000215957 5,6,7,8-Tetrahydrofolate + 0.000215957 Thiamine diphosphate + 0.245675 L-Threonine + 0.0550478 L-Tryptophan + 0.133541 L-Tyrosine + 0.0968419 Undecaprenyl-diphospho-N-acetylmuramoyl-(N-acetylglucosamine)-L-ala-D-glu-meso-2,6-diaminopimeloyl-D-ala-D-ala + 0.139553 UTP + 0.409798 L-Valine + 0.000330231 Zinc → 52.2462 ADP + 52.2462 H+ + 52.242 Phosphate + 0.749462 Diphosphate in the cytosol. Biomass reaction, no gene assigned.

Genes: NP_359554.1, NP_357879.1, NP_359162.1, NP_359163.1, NP_357645.1, NP_357997.1, NP_358870.1, NP_358481.1, NP_358970.1